pfal_PDHapi_KO (Chenmengpin/computational-biology): Triacylglycerol Synthesis;Phosphatidylethanolamine and phosphatidylserine metabolism;Utilization of phospholipids
Organism: Plasmodium falciparum 3D7
4 reactions and 1 gene.

- diacylglycerol(plasmodium,C16:0,C18:0) + Stearoyl-CoA(n-C18:0CoA) -> 1-hexadecanoyl-2,3-dioctadecanoyl-sn-glycerol + CoenzymeA in the cytosol. diacylglycerolacyltransferase, encoded by DGAT [PF3D7_0322300].
- diacylglycerol(plasmodium,C18:1,C18:2) + linoleiccoenzymeA -> 1-(9Z-octadecenoyl)-2,3-di-(9Z,12Z-octadecadienoyl)-sn-glycerol + CoenzymeA in the cytosol. diacylglycerolacyltransferase, encoded by DGAT [PF3D7_0322300].
- diacylglycerol(plasmodium,C18:0,C18:1) + Palmitoyl-CoA(n-C16:0CoA) -> Triacylglycerol(18:0/18:1(9Z)/16:0)or1-palmitoyl-2-stearoyl-3-oleoyl-glycerol + CoenzymeA in the cytosol. diacylglycerolacyltransferase, encoded by DGAT [PF3D7_0322300].
- diacylglycerol(plasmodium,C18:0,C18:0) + Octadecenoyl-CoA(n-C18:1CoA) -> 1,2-dioctadecanoyl-3-(9Z-octadecenoyl)-sn-glycerol + CoenzymeA in the cytosol. diacylglycerolacyltransferase, encoded by DGAT [PF3D7_0322300].